Transport in an organism or community that the file does not name (part 2 of 2)
Subsystem of SRR9220547.asm1 (Gibbons-Lab/2021_microbiome_course_data), a genome-scale metabolic model of an organism or community that the file does not name. It holds 213 reactions and 203 genes.
The model file names no subsystems; reactions are grouped by the subsystem or pathway that their identifiers have in BiGG, VMH, KEGG or MetaCyc, so a group may be only a fragment of its pathway.

reaction | equation | compartment | EC | gene rule | PMID
Hydroxymethl pyrimidine phosphate ABC transport | 4-Amino-5-hydroxymethyl-2-methylpyrimidine [extracellular space] + ATP [cytosol] + H2O [cytosol] -> 4-Amino-5-hydroxymethyl-2-methylpyrimidine [cytosol] + ADP [cytosol] + H+ [cytosol] + Phosphate [cytosol] | several | - | k141_407_8 or (k141_407_8 and k141_407_9) | -
Hydroquinone transport inout via proton symport | H+ [extracellular space] + Hydroquinone [extracellular space] <-> H+ [cytosol] + Hydroquinone [cytosol] | several | - | - | -
Indoleacetaldehyde transport  extracellular | Indole 3 acetaldehyde [cytosol] <-> Indole 3 acetaldehyde [extracellular space] | several | - | - | -
L-isoleucine transport via ABC system | ATP [cytosol] + H2O [cytosol] + L-Isoleucine [extracellular space] -> ADP [cytosol] + H+ [cytosol] + L-Isoleucine [cytosol] + Phosphate [cytosol] | several | - | k141_1313_22 or k141_1313_23 or k141_455_15 or k141_739_34 or k141_739_35 or (k141_816_4 and k141_816_5 and k141_816_6 and k141_816_7) | -
L isoleucine reversible transport via proton symport | H+ [extracellular space] + L-Isoleucine [extracellular space] -> H+ [cytosol] + L-Isoleucine [cytosol] | several | - | k141_88_50 | -
Myo-Inositol transport (transport mechanism unknown - evidence from biolog data) | Myo-Inositol [extracellular space] <-> Myo-Inositol [cytosol] | several | - | - | -
Inositol transport in via ABC transport | ATP [cytosol] + H2O [cytosol] + Myo-Inositol [extracellular space] -> ADP [cytosol] + H+ [cytosol] + Myo-Inositol [cytosol] + Phosphate [cytosol] | several | - | k141_659_1 and k141_668_43 | -
Inosine transport in via proton symport | H+ [extracellular space] + Inosine [extracellular space] -> H+ [cytosol] + Inosine [cytosol] | several | - | k141_668_32 | -
Potassium ABC transporter | ATP [cytosol] + H2O [cytosol] + Potassium [extracellular space] -> ADP [cytosol] + H+ [cytosol] + Potassium [cytosol] + Phosphate [cytosol] | several | 3.6.3.10, 3.6.3.12 | k141_309_102 | -
Potassium transport via uniport (facilitated diffusion) | Potassium [extracellular space] <-> Potassium [cytosol] | several | - | k141_369_15 or k141_808_2 | -
Lactose transport via ABC system (import) | ATP [cytosol] + H2O [cytosol] + Lactose [extracellular space] -> ADP [cytosol] + H+ [cytosol] + Lactose [cytosol] + Phosphate [cytosol] | several | - | k141_1552_45 or k141_309_127 or k141_309_128 | -
Cysteate transport via ABC system | L-Cysteate [extracellular space] + ATP [cytosol] + H2O [cytosol] -> L-Cysteate [cytosol] + ADP [cytosol] + H+ [cytosol] + Phosphate [cytosol] | several | - | k141_309_13 | -
L-leucine transport via ABC system | ATP [cytosol] + H2O [cytosol] + L-Leucine [extracellular space] -> ADP [cytosol] + H+ [cytosol] + L-Leucine [cytosol] + Phosphate [cytosol] | several | - | k141_1313_22 or k141_1313_23 or k141_455_15 or k141_739_34 or k141_739_35 or (k141_816_4 and k141_816_5 and k141_816_6 and k141_816_7) | -
L-leucine transport in via sodium symport | L-Leucine [periplasm] + Sodium [periplasm] <-> L-Leucine [cytosol] + Sodium [cytosol] | several | - | k141_88_50 | -
L leucine reversible transport via proton symport | H+ [extracellular space] + L-Leucine [extracellular space] -> H+ [cytosol] + L-Leucine [cytosol] | several | - | k141_1321_9 or k141_88_50 | -
Lipoate transport via proton symport | H+ [extracellular space] + Lipoate [extracellular space] -> H+ [cytosol] + Lipoate [cytosol] | several | - | k141_1097_12 | -
Laminoribiose transport via ABC-transporter | ATP [cytosol] + H2O [cytosol] + Laminaribiose [extracellular space] -> ADP [cytosol] + H+ [cytosol] + Laminaribiose [cytosol] + Phosphate [cytosol] | several | - | k141_309_20 | -
Tripeptide transport | ATP [cytosol] + H2O [cytosol] + Lysine-glutamine-glycine tripeptide [extracellular space] -> ADP [cytosol] + H+ [cytosol] + Lysine-glutamine-glycine tripeptide [cytosol] + Phosphate [cytosol] | several | - | k141_162_25 | -
MALTHPabc | ATP [cytosol] + H2O [cytosol] + Maltoheptaose [extracellular space] -> ADP [cytosol] + H+ [cytosol] + Maltoheptaose [cytosol] + Phosphate [cytosol] | several | - | k141_309_20 and k141_309_21 and k141_659_1 | -
Maltohexaose transport via ABC system | ATP [cytosol] + H2O [cytosol] + Maltohexaose [extracellular space] -> ADP [cytosol] + H+ [cytosol] + Maltohexaose [cytosol] + Phosphate [cytosol] | several | - | k141_659_1 and k141_668_43 and k141_668_44 and k141_668_45 | -
Maltotriose transport via ABC system | ATP [cytosol] + H2O [cytosol] + Maltotriose [extracellular space] -> ADP [cytosol] + H+ [cytosol] + Maltotriose [cytosol] + Phosphate [cytosol] | several | 3.6.3 | k141_309_20 or (k141_309_20 and k141_668_45) or (k141_659_1 and k141_668_43 and k141_668_44 and k141_668_45) | -
Maltose transport via ABC system | ATP [cytosol] + H2O [cytosol] + Maltose [extracellular space] -> ADP [cytosol] + H+ [cytosol] + Maltose [cytosol] + Phosphate [cytosol] | several | 3.6.3.19 | k141_309_127 or k141_309_20 or k141_659_1 or (k141_309_127 and k141_309_128) or (k141_309_127 and k141_668_44) or (k141_309_20 and k141_668_45) or (k141_309_127 and k141_309_128 and k141_659_1) or (k141_309_20 and k141_309_21 and k141_659_1) or (k141_668_43 and k141_668_44 and k141_668_45) | -
Maltose transport via PEP:Pyr PTS | Maltose [extracellular space] + Phosphoenolpyruvate [cytosol] -> Maltose 6'-phosphate [cytosol] + Pyruvate [cytosol] | several | - | (k141_1321_64 and k141_1438_44) or (k141_739_53 and k141_739_54) or (k141_1438_43 and k141_483_43 and k141_739_53 and k141_739_54) | -
Malate HNa lactate antiporter | 2 H+ [extracellular space] + L-Lactate [cytosol] + L-Malate [extracellular space] + Sodium [cytosol] -> 2 H+ [cytosol] + L-Lactate [extracellular space] + L-Malate [cytosol] + Sodium [extracellular space] | several | - | k141_1438_3 | -
L malate reversible transport via proton symport | H+ [extracellular space] + L-Malate [extracellular space] -> H+ [cytosol] + L-Malate [cytosol] | several | - | k141_168_68 | -
Namalate symporter | L-Malate [extracellular space] + Sodium [extracellular space] -> L-Malate [cytosol] + Sodium [cytosol] | several | - | k141_168_68 | -
Mannobiose transport via ABC transporter | ATP [cytosol] + H2O [cytosol] + Mannobiose (beta-1,4) [extracellular space] -> ADP [cytosol] + H+ [cytosol] + Mannobiose (beta-1,4) [cytosol] + Phosphate [cytosol] | several | - | (k141_1255_3 and k141_1324_3) or (k141_1255_3 and k141_1324_3 and k141_1552_46) | -
Mannotriose transport via ABC transporter | ATP [cytosol] + H2O [cytosol] + Mannotriose (beta-1,4) [extracellular space] -> ADP [cytosol] + H+ [cytosol] + Mannotriose (beta-1,4) [cytosol] + Phosphate [cytosol] | several | - | k141_1255_3 and k141_1324_3 | -
D-mannose transport via PEP:Pyr PTS | D-Mannose [extracellular space] + Phosphoenolpyruvate [cytosol] -> D-Mannose 6-phosphate [cytosol] + Pyruvate [cytosol] | several | - | k141_1097_25 or (k141_109_5 and k141_1305_16) or (k141_1305_16 and k141_1415_4) or (k141_1097_25 and k141_1097_27 and k141_659_9) or (k141_1097_25 and k141_739_53 and k141_739_54) or (k141_1097_26 and k141_739_53 and k141_739_54) or (k141_1097_27 and k141_739_53 and k141_739_54) or (k141_1305_16 and k141_739_53 and k141_739_54) or (k141_1454_8 and k141_659_10 and k141_659_9) or (k141_659_10 and k141_659_8 and k141_659_9) or (k141_1097_24 and k141_1454_7 and k141_659_10 and k141_659_9) or (k141_1305_16 and k141_483_43 and k141_739_53 and k141_739_54) | -
Melibiose transport via ABC system (import) | ATP [cytosol] + H2O [cytosol] + Melibiose [extracellular space] -> ADP [cytosol] + H+ [cytosol] + Melibiose [cytosol] + Phosphate [cytosol] | several | - | k141_309_20 | -
L-Methionine S-oxide transport via ABC system | ATP [cytosol] + H2O [cytosol] + L-Methionine Sulfoxide [extracellular space] -> ADP [cytosol] + H+ [cytosol] + L-Methionine Sulfoxide [cytosol] + Phosphate [cytosol] | several | - | (k141_1321_75 and k141_1321_76) or (k141_1321_75 and k141_1438_5) | -
L-Methionine R-oxide transport via ABC system | ATP [cytosol] + H2O [cytosol] + L-methionine-R-sulfoxide [extracellular space] -> ADP [cytosol] + H+ [cytosol] + L-methionine-R-sulfoxide [cytosol] + Phosphate [cytosol] | several | - | (k141_1321_75 and k141_1321_76) or (k141_1321_75 and k141_1438_5) | -
L methionine R oxide transport via ABC system | ATP [cytosol] + H2O [cytosol] + L methionine R oxide [extracellular space] -> ADP [cytosol] + H+ [cytosol] + L methionine R oxide [cytosol] + Phosphate [cytosol] | several | - | (k141_1321_74 and k141_1321_75 and k141_1321_76) or (k141_162_17 and k141_739_35 and k141_88_40) | -
L methionine S oxide transport via ABC system | ATP [cytosol] + H2O [cytosol] + L Methionine S oxide [extracellular space] -> ADP [cytosol] + H+ [cytosol] + L Methionine S oxide [cytosol] + Phosphate [cytosol] | several | - | (k141_1321_74 and k141_1321_75 and k141_1321_76) or (k141_162_17 and k141_739_35 and k141_88_40) | -
L-methionine transport via ABC system | ATP [cytosol] + H2O [cytosol] + L-Methionine [extracellular space] -> ADP [cytosol] + H+ [cytosol] + L-Methionine [cytosol] + Phosphate [cytosol] | several | - | k141_1313_22 or k141_1313_23 or k141_455_15 or k141_739_34 or k141_739_35 or (k141_1321_75 and k141_1321_76) or (k141_1321_75 and k141_1438_5) or (k141_1321_76 and k141_1438_6) or (k141_1438_5 and k141_1438_6) or (k141_1005_2 and k141_1438_6 and k141_1438_7) or (k141_1321_74 and k141_1321_75 and k141_1321_76) or (k141_1321_75 and k141_1321_76 and k141_1438_7) or (k141_1321_75 and k141_1438_5 and k141_1438_7) or (k141_1321_76 and k141_1438_6 and k141_1438_7) or (k141_1438_5 and k141_1438_6 and k141_1438_7) or (k141_162_17 and k141_739_35 and k141_88_40) | -
D-Mannitol 1-phosphate transport (transport mechanism unknown - evidence from biolog data) | D-Mannitol 1-phosphate [extracellular space] <-> D-Mannitol 1-phosphate [cytosol] | several | - | - | -
Mannitol transport via PEP:Pyr PTS | D-Mannitol [extracellular space] + Phosphoenolpyruvate [cytosol] -> D-Mannitol 1-phosphate [cytosol] + Pyruvate [cytosol] | several | - | (k141_739_53 and k141_739_54) or (k141_109_6 and k141_739_53 and k141_739_54) | -
Methanesulfonate transport via ABC system | ATP [cytosol] + H2O [cytosol] + Methanesulfonate [extracellular space] -> ADP [cytosol] + H+ [cytosol] + Methanesulfonate [cytosol] + Phosphate [cytosol] | several | - | k141_309_13 | -
Potassium/sodium symport system (periplasm) | Potassium [periplasm] + Sodium [periplasm] -> Potassium [cytosol] + Sodium [cytosol] | several | - | k141_168_33 | -
Sodium proton antiporter (H:NA is 2) | 2 H+ [extracellular space] + Sodium [cytosol] -> 2 H+ [cytosol] + Sodium [extracellular space] | several | - | (k141_1438_3 and k141_668_60) or (k141_483_52 and k141_668_60) | -
Nickel transport via ABC system | ATP [cytosol] + H2O [cytosol] + Nickel [extracellular space] -> ADP [cytosol] + H+ [cytosol] + Nickel [cytosol] + Phosphate [cytosol] | several | 3.6.3.24 | k141_1438_7 or k141_1552_44 or k141_340_11 | -
Nitrite transport in via proton symport, reversible | H+ [extracellular space] + Nitrite [extracellular space] -> H+ [cytosol] + Nitrite [cytosol] | several | - | k141_1552_71 | -
OXAt_1 | Oxalate [extracellular space] <-> Oxalate [cytosol] | several | - | - | -
L phenylalanine reversible transport via proton symport | H+ [extracellular space] + L-Phenylalanine [extracellular space] -> H+ [cytosol] + L-Phenylalanine [cytosol] | several | - | k141_88_48 | -
Phosphate transport via ABC system | ATP [cytosol] + H2O [cytosol] + Phosphate [extracellular space] -> ADP [cytosol] + H+ [cytosol] + 2 Phosphate [cytosol] | several | 3.6.3.27 | k141_1428_23 or k141_1428_24 or k141_1428_25 or k141_1428_27 or (k141_1428_25 and k141_1428_27) or (k141_1428_24 and k141_1428_25 and k141_1428_27) or (k141_1428_23 and k141_1428_24 and k141_1428_25 and k141_1428_27) or (k141_1428_24 and k141_1428_25 and k141_1428_27 and k141_79_9) or (k141_1428_24 and k141_1428_25 and k141_1428_26 and k141_1428_27 and k141_79_9) | -
Propanoyl phosphate transport (transport mechanism unknown - evidence from biolog data) | Propanoyl phosphate [extracellular space] <-> Propanoyl phosphate [cytosol] | several | - | - | -
Diphosphate transport in via ABC system | ATP [cytosol] + H2O [cytosol] + Diphosphate [extracellular space] -> ADP [cytosol] + H+ [cytosol] + Phosphate [cytosol] + Diphosphate [cytosol] | several | - | k141_1428_24 and k141_1428_25 and k141_1428_26 and k141_1428_27 and k141_79_9 | -
Tripeptide Opp3 transport | ATP [cytosol] + H2O [cytosol] + Proline-histidine-glutamine tripeptide [extracellular space] -> ADP [cytosol] + H+ [cytosol] + Phosphate [cytosol] + Proline-histidine-glutamine tripeptide [cytosol] | several | - | k141_1313_30 and k141_1313_32 and k141_1313_33 and k141_1313_34 and k141_1313_35 | -
L-proline transport via ABC system | ATP [cytosol] + H2O [cytosol] + L-Proline [extracellular space] -> ADP [cytosol] + H+ [cytosol] + Phosphate [cytosol] + L-Proline [cytosol] | several | - | k141_1313_22 or k141_1313_23 or k141_268_8 or k141_455_15 or k141_739_34 or k141_739_35 or (k141_309_17 and k141_309_18) or (k141_309_18 and k141_483_4) or (k141_477_77 and k141_477_78) | -
Putrescine transport via ABC system | ATP [cytosol] + H2O [cytosol] + Putrescine [extracellular space] -> ADP [cytosol] + H+ [cytosol] + Phosphate [cytosol] + Putrescine [cytosol] | several | 3.6.3.31 | k141_1426_23 or k141_659_1 or k141_66_1 or k141_684_26 or (k141_684_26 and k141_684_28 and k141_684_29) or (k141_684_26 and k141_684_29 and k141_816_25) or (k141_684_26 and k141_684_27 and k141_684_28 and k141_684_29) | -
Agmatine/putrescine antiporter (periplasm) | Agmatine [periplasm] + Putrescine [cytosol] <-> Agmatine [cytosol] + Putrescine [periplasm] | several | - | k141_1207_16 or k141_801_3 or k141_88_48 | -
Riboflavin transport in via proton symport | H+ [extracellular space] + Riboflavin C17H20N4O6 [extracellular space] -> H+ [cytosol] + Riboflavin C17H20N4O6 [cytosol] | several | - | k141_309_90 or (k141_1552_31 and k141_1552_32 and k141_1552_33 and k141_309_90) | -
L-Rhamnose transport (transport mechanism unknown - evidence from biolog data) | L-Rhamnose [extracellular space] <-> L-Rhamnose [cytosol] | several | - | - | -
L-rhamnose transport (ATP-dependent) | ATP [cytosol] + H2O [cytosol] + L-Rhamnose [extracellular space] -> ADP [cytosol] + H+ [cytosol] + Phosphate [cytosol] + L-Rhamnose [cytosol] | several | - | k141_1313_33 and k141_1313_35 and k141_1552_42 | -
Salicin transport via PEP:Pyr PTS | Phosphoenolpyruvate [cytosol] + Salicin [extracellular space] -> Pyruvate [cytosol] + Salicin 6-phosphate [cytosol] | several | - | (k141_1428_54 and k141_739_53) or (k141_739_53 and k141_739_54) or (k141_1438_34 and k141_739_53 and k141_739_54) | -
SALCt | Salicylate [extracellular space] <-> Salicylate [cytosol] | several | - | - | -
Tripeptide transport | ATP [cytosol] + H2O [cytosol] + Serine-glutamine-glycine tripeptide [extracellular space] -> ADP [cytosol] + H+ [cytosol] + Phosphate [cytosol] + Serine-glutamine-glycine tripeptide [cytosol] | several | - | k141_162_25 or (k141_1313_30 and k141_1313_32 and k141_1313_33 and k141_1313_34 and k141_1313_35) | -
L-serine transport via ABC system (periplasm) | ATP [cytosol] + H2O [cytosol] + L-Serine [periplasm] -> ADP [cytosol] + H+ [cytosol] + Phosphate [cytosol] + L-Serine [cytosol] | several | - | k141_405_2 and k141_816_4 and k141_816_5 and k141_816_6 | -
L serine reversible transport via proton symport | H+ [extracellular space] + L-Serine [extracellular space] -> H+ [cytosol] + L-Serine [cytosol] | several | - | k141_1207_16 or k141_88_48 | -
Siderophore Mediated Iron Acquisition: Staphyloferrin A transport via ABC | ATP [cytosol] + H2O [cytosol] + Iron bound extracellular staphyloferrin B [extracellular space] -> ADP [cytosol] + Fe2+ [cytosol] + H+ [cytosol] + Phosphate [cytosol] + Staphyloferrin B [cytosol] | several | - | k141_653_6 and k141_653_8 | -
STFRNBt | Staphyloferrin B [cytosol] -> Staphyloferrin B [extracellular space] | several | - | k141_1313_17 | -
Siderophore Mediated Iron Acquisition: Staphyloferrin B transport via ABC | ATP [cytosol] + H2O [cytosol] + Iron bound extracellular staphyloferrin A [extracellular space] -> ADP [cytosol] + Fe2+ [cytosol] + H+ [cytosol] + Phosphate [cytosol] + Staphyloferrin A [cytosol] | several | - | k141_1552_56 and k141_653_7 and k141_653_8 | -
Siderophore Mediated Iron Acquisition: Staphyloferrin A export | ATP [cytosol] + H2O [cytosol] + Staphyloferrin A [cytosol] -> ADP [cytosol] + H+ [cytosol] + Phosphate [cytosol] + Staphyloferrin A [extracellular space] | several | - | k141_653_6 and k141_653_8 | -
Sulfate transport in via proton symport | H+ [extracellular space] + Sulfate [extracellular space] -> H+ [cytosol] + Sulfate [cytosol] | several | - | k141_1097_17 | -
Spermidine transport via ABC system | ATP [cytosol] + H2O [cytosol] + Spermidine [extracellular space] -> ADP [cytosol] + H+ [cytosol] + Phosphate [cytosol] + Spermidine [cytosol] | several | 3.6.3.31 | k141_684_26 or k141_684_28 or (k141_684_26 and k141_684_28 and k141_684_29) or (k141_684_26 and k141_684_29 and k141_816_25) or (k141_684_26 and k141_684_27 and k141_684_28 and k141_684_29) | -
Sucrose ABC transporter (periplasm) | ATP [cytosol] + H2O [cytosol] + Sucrose [periplasm] -> ADP [cytosol] + H+ [cytosol] + Phosphate [cytosol] + Sucrose [cytosol] | several | - | k141_309_20 and k141_659_1 | -
Sucrose transport via PEP:Pyr PTS | Phosphoenolpyruvate [cytosol] + Sucrose [extracellular space] -> Pyruvate [cytosol] + Sucrose 6-phosphate [cytosol] | several | - | k141_88_58 or (k141_739_53 and k141_739_54) or (k141_739_53 and k141_739_54 and k141_808_8) or (k141_739_53 and k141_739_54 and k141_88_58) | -
Sulfate transport via ABC system | ATP [cytosol] + H2O [cytosol] + Sulfate [extracellular space] -> ADP [cytosol] + H+ [cytosol] + Phosphate [cytosol] + Sulfate [cytosol] | several | 3.6.3.25 | k141_1426_23 or k141_1552_32 or k141_168_55 or k141_309_9 or (k141_309_65 and k141_816_25) | -
Sulfur diffusion | Sulfur [extracellular space] <-> Sulfur [cytosol] | several | - | none (spontaneous) | -
L-tartrate transport (transport mechanism unknown - evidence from biolog data) | L-tartrate [extracellular space] <-> L-tartrate [cytosol] | several | - | - | -
Tartrate/succinate antiporter | Succinate [cytosol] + L-tartrate [extracellular space] <-> Succinate [extracellular space] + L-tartrate [cytosol] | several | - | - | -
Taurine transport via ABC system | ATP [cytosol] + H2O [cytosol] + Taurine [extracellular space] -> ADP [cytosol] + H+ [cytosol] + Phosphate [cytosol] + Taurine [cytosol] | several | 3.6.3.36 | k141_1548_8 or k141_309_13 | -
Thymidine transport in via proton symport | H+ [extracellular space] + Thymidine [extracellular space] -> H+ [cytosol] + Thymidine [cytosol] | several | - | k141_668_32 | -
Thiamine transport via ABC system | ATP [cytosol] + H2O [cytosol] + Thiamin [extracellular space] -> ADP [cytosol] + H+ [cytosol] + Phosphate [cytosol] + Thiamin [cytosol] | several | - | k141_407_8 or (k141_407_8 and k141_407_9) | -
L threonine reversible transport via proton symport | H+ [extracellular space] + L-Threonine [extracellular space] -> H+ [cytosol] + L-Threonine [cytosol] | several | - | k141_88_48 | -
Trehalose  transport via ABC system | ATP [cytosol] + H2O [cytosol] + Trehalose [extracellular space] -> ADP [cytosol] + H+ [cytosol] + Phosphate [cytosol] + Trehalose [cytosol] | several | - | (k141_309_20 and k141_668_45) or (k141_309_20 and k141_309_21 and k141_659_1) | -
Trehalose transport via PEP:Pyr PTS | Phosphoenolpyruvate [cytosol] + Trehalose [extracellular space] -> Pyruvate [cytosol] + Alpha,alpha'-Trehalose 6-phosphate [cytosol] | several | 2.7.1.69 | k141_1321_64 or (k141_739_53 and k141_739_54 and k141_775_90) or (k141_739_53 and k141_739_54 and k141_88_58) | -
L tryptophan reversible transport via proton symport | H+ [extracellular space] + L-Tryptophan [extracellular space] -> H+ [cytosol] + L-Tryptophan [cytosol] | several | - | k141_88_48 | -
Thiosulfate transport via ABC system | ATP [cytosol] + H2O [cytosol] + Thiosulfate [extracellular space] -> ADP [cytosol] + H+ [cytosol] + Phosphate [cytosol] + Thiosulfate [cytosol] | several | 3.6.3.25 | k141_1426_23 or k141_1552_32 or k141_309_9 | -
Tetracyline/H+ Antiport | H+ [extracellular space] + Tetracycline [cytosol] -> H+ [cytosol] + Tetracycline [extracellular space] | several | - | k141_467_2 | -
L tyrosine reversible transport via proton symport | H+ [extracellular space] + L-Tyrosine [extracellular space] -> H+ [cytosol] + L-Tyrosine [cytosol] | several | - | k141_88_48 | -
Urate permease | H+ [extracellular space] + Urate [extracellular space] -> H+ [cytosol] + Urate [cytosol] | several | - | k141_775_75 | -
Uracil transport in via proton symport | H+ [extracellular space] + Uracil [extracellular space] -> H+ [cytosol] + Uracil [cytosol] | several | - | k141_304_12 or k141_775_75 | -
L-valine transport via ABC system | ATP [cytosol] + H2O [cytosol] + L-Valine [extracellular space] -> ADP [cytosol] + H+ [cytosol] + Phosphate [cytosol] + L-Valine [cytosol] | several | - | k141_1313_22 or k141_1313_23 or k141_455_15 or k141_739_34 or k141_739_35 or (k141_816_4 and k141_816_5 and k141_816_6 and k141_816_7) | -
L valine reversible transport via proton symport | H+ [extracellular space] + L-Valine [extracellular space] -> H+ [cytosol] + L-Valine [cytosol] | several | - | k141_1321_9 or k141_88_50 | -
Xanthine transport in via proton symport | H+ [extracellular space] + Xanthine [extracellular space] -> H+ [cytosol] + Xanthine [cytosol] | several | - | k141_304_12 or k141_775_75 | -
Xylotriose ABC transport | ATP [cytosol] + H2O [cytosol] + Xylotriose [extracellular space] -> ADP [cytosol] + H+ [cytosol] + Phosphate [cytosol] + Xylotriose [cytosol] | several | - | k141_309_9 | -
Oligo-xylan ABC transport | ATP [cytosol] + H2O [cytosol] + Xylan (4 backbone units, 1 glcur side chain) [extracellular space] -> ADP [cytosol] + H+ [cytosol] + Phosphate [cytosol] + Xylan (4 backbone units, 1 glcur side chain) [cytosol] | several | - | k141_309_9 or (k141_1313_34 and k141_1313_35 and k141_1552_44 and k141_1552_45) | -
Xylobiose ABC transport | ATP [cytosol] + H2O [cytosol] + Xylobiose [extracellular space] -> ADP [cytosol] + H+ [cytosol] + Phosphate [cytosol] + Xylobiose [cytosol] | several | - | k141_309_9 | -
D-xylose transport via ABC system | ATP [cytosol] + H2O [cytosol] + D-Xylose [extracellular space] -> ADP [cytosol] + H+ [cytosol] + Phosphate [cytosol] + D-Xylose [cytosol] | several | - | k141_309_9 or (k141_109_19 and k141_1426_24) or (k141_1313_34 and k141_1313_35 and k141_1552_44 and k141_1552_45) | -
D-xylose transport in via proton symport | H+ [extracellular space] + D-Xylose [extracellular space] -> H+ [cytosol] + D-Xylose [cytosol] | several | - | k141_309_128 | -
Zinc transport via ABC system | ATP [cytosol] + H2O [cytosol] + Zinc [extracellular space] -> ADP [cytosol] + H+ [cytosol] + Phosphate [cytosol] + Zinc [cytosol] | several | 3.6.3.5 | k141_1207_15 or k141_340_11 or k141_79_25 or (k141_1207_14 and k141_1207_15) or (k141_1207_15 and k141_473_27) or (k141_473_27 and k141_473_28) or (k141_473_27 and k141_473_28 and k141_473_29) | -
Facilitated diffusion | Folate [extracellular space] -> Folate [cytosol] | several | - | k141_1552_31 and k141_1552_32 and k141_1552_33 | -
Acetoin transport via ABC system | R Acetoin [extracellular space] + ATP [cytosol] + H2O [cytosol] -> R Acetoin [cytosol] + ADP [cytosol] + H+ [cytosol] + Phosphate [cytosol] | several | - | k141_907_19 or (k141_25_10 and k141_309_9 and k141_907_19) | -
Acetoin efflux  via ABC system | R Acetoin [cytosol] + ATP [cytosol] + H2O [cytosol] -> R Acetoin [extracellular space] + ADP [cytosol] + H+ [cytosol] + Phosphate [cytosol] | several | - | k141_25_10 and k141_309_9 and k141_907_19 | -
Choline transport via ABC system | ATP [cytosol] + Choline [extracellular space] + H2O [cytosol] -> ADP [cytosol] + Choline [cytosol] + H+ [cytosol] + Phosphate [cytosol] | several | - | (k141_309_17 and k141_309_18) or (k141_309_18 and k141_483_4) or (k141_483_1 and k141_483_2 and k141_483_3 and k141_483_4) | -
T00114b | ATP [cytosol] + Choline [cytosol] + H2O [cytosol] -> ADP [cytosol] + Choline [extracellular space] + H+ [cytosol] + Phosphate [cytosol] | several | - | k141_309_18 and k141_483_4 | -
Copper transport via ABC system | ATP [cytosol] + Copper [extracellular space] + H2O [cytosol] -> ADP [cytosol] + Copper [cytosol] + H+ [cytosol] + Phosphate [cytosol] | several | 3.6.3.4 | k141_507_14 or k141_79_20 | -
Copper export via ATPase | ATP [cytosol] + Copper [cytosol] + H2O [cytosol] -> ADP [cytosol] + Copper [extracellular space] + H+ [cytosol] + Phosphate [cytosol] | several | 3.6.3.4 | k141_79_19 or k141_79_20 or (k141_79_19 and k141_79_20) | -
D-methionine transport via ABC system | ATP [cytosol] + H2O [cytosol] + D-Methionine [extracellular space] -> ADP [cytosol] + H+ [cytosol] + D-Methionine [cytosol] + Phosphate [cytosol] | several | - | (k141_1005_2 and k141_1438_6 and k141_1438_7) or (k141_1321_74 and k141_1321_75 and k141_1321_76) or (k141_1438_5 and k141_1438_6 and k141_1438_7) or (k141_162_17 and k141_739_35 and k141_88_40) | -
Methionine antiporter | H+ [extracellular space] + D-Methionine [cytosol] -> H+ [cytosol] + D-Methionine [extracellular space] | several | - | k141_1438_3 | -
Molybdate transport via ABC system | ATP [cytosol] + H2O [cytosol] + Molybdate [extracellular space] -> ADP [cytosol] + H+ [cytosol] + Molybdate [cytosol] + Phosphate [cytosol] | several | 3.6.3.29 | k141_1426_23 or k141_1438_22 or k141_303_16 or k141_309_9 | -
T06232b | ATP [cytosol] + H2O [cytosol] + Molybdate [cytosol] -> ADP [cytosol] + H+ [cytosol] + Molybdate [extracellular space] + Phosphate [cytosol] | several | 3.6.3.29 | k141_303_16 | -
D-ribose transport via ABC system | ATP [cytosol] + H2O [cytosol] + D-Ribose [extracellular space] -> ADP [cytosol] + H+ [cytosol] + Phosphate [cytosol] + D-Ribose [cytosol] | several | 3.6.3.17 | k141_109_19 or k141_1307_2 or k141_309_127 or (k141_109_19 and k141_109_24 and k141_1321_33) or (k141_109_19 and k141_1321_33 and k141_309_129) or (k141_309_127 and k141_309_128 and k141_659_1) or (k141_309_20 and k141_309_21 and k141_659_1) | -
D ribose transport out via ABC system | ATP [cytosol] + H2O [cytosol] + D-Ribose [cytosol] -> ADP [cytosol] + H+ [cytosol] + Phosphate [cytosol] + D-Ribose [extracellular space] | several | - | k141_1321_33 or k141_1321_34 or (k141_109_19 and k141_1321_33 and k141_309_129) | -